283165.4 (emmamglass/PATHGENN): Glycine, serine and threonine metabolism
Organism: Bartonella quintana str. Toulouse
15 reactions and 25 genes.
The model file names no subsystems; reactions are grouped by the subsystem or pathway that their identifiers have in BiGG, VMH, KEGG or MetaCyc, so a group may be only a fragment of its pathway.
Identifiers like bals:HWV54_05665 are KEGG genes, often of other species, which seem to stand in for this genome's matching genes.

1. ATP:L-homoserine O-phosphotransferase, EC 2.7.1.39
   ATP + L-Homoserine → ADP + H+ + O-Phospho-L-homoserine  (cytosol)
   Genes: bals:HWV54_05665 or bvn:BVwin_03400 or bhe:BH04420

2. O-Phospho-L-homoserine phospho-lyase (adding water), EC 4.2.3.1, 4.2.99.2
   H2O + O-Phospho-L-homoserine → L-Threonine + Phosphate  (cytosol)
   Genes: bgr:Bgr_04800 or bhe:BH04480 or bvn:BVwin_03460 or btr:BT_0663

3. L-serine dehydratase, EC 4.3.1.19
   L-Threonine → NH3 + 2-Oxobutyrate  (cytosol)
   Genes: bals:HWV54_01125 or bhn:PRJBM_01041

4. 5,10-Methylenetetrahydrofolate:glycine hydroxymethyltransferase, EC 2.1.2.1
   L-Serine + Tetrahydrofolate ⇌ Glycine + 5-10-Methylenetetrahydrofolate + H2O  (cytosol)
   Genes: bqu:BQ05390

5. Glycine-Cleavage Complex (Lipoylprotein), Mitochondrial, EC 1.4.4.2
   Lipoylprotein + Glycine + H+ ⇌ CO2 + S-Aminomethyldihydrolipoylprotein  (cytosol)
   Genes: bqu:BQ10110

6. S-Aminomethyldihydrolipoylprotein:(6S)-Tetrahydrofolate Aminomethyltransferase (Ammonia-Forming), EC 2.1.2.10
   S-Aminomethyldihydrolipoylprotein + Tetrahydrofolate ⇌ Dihydrolipolprotein + NH3 + 5-10-Methylenetetrahydrofolate  (cytosol)
   Genes: nio:NITINOP_1918 or bqu:BQ10130

7. dihydrolipoylprotein:NAD+ oxidoreductase, EC 1.8.1.4
   NAD + Dihydrolipolprotein ⇌ NADH + H+ + Lipoylprotein  (cytosol)
   Genes: bqu:BQ13400 or bqu:BQ04940

8. Homoserine Dehydrogenase, EC 1.1.1.3
   NAD + L-Homoserine ⇌ L-Aspartate4-semialdehyde + NADH + H+  (cytosol)
   Genes: btr:BT_1379 or pmk:MDS_3715 or bgr:Bgr_12260

9. Homoserine Dehydrogenase, EC 1.1.1.3
   NADP + L-Homoserine ⇌ NADPH + H+ + L-Aspartate4-semialdehyde  (cytosol)
   Genes: btr:BT_1379 or pmk:MDS_3715 or bgr:Bgr_12260

10. Aspartate-Semialdehyde Dehydrogenase, EC 1.2.1.11
   4-Phospho-L-aspartate + NADPH + H+ ⇌ NADP + Phosphate + L-Aspartate4-semialdehyde  (cytosol)
   Genes: bqu:BQ10170 or kci:CKCE_0405

11. L-Serine Ammonia-Lyase, EC 4.2.1.13, 4.3.1.17, 4.3.1.19
   L-Serine → NH3 + Pyruvate  (cytosol)
   Genes: bals:HWV54_01125 or bqu:BQ07090 or bhn:PRJBM_01041

12. R09800, EC 3.5.4.44
   Ectoine + H2O ⇌ (2S)-2-acetamido-4-aminobutanoate  (cytosol)
   Genes: htq:FRZ44_08400

13. 3Php Transaminase, EC 2.6.1.52
   phosphoserine + 2-Oxoglutarate ⇌ 3-Phosphonooxypyruvate + L-Glutamate  (cytosol)
   Genes: bqu:BQ02790

14. Cdp-Diacylglycerol:L-Serine 3-Phosphatidyltransferase, EC 2.7.8.8
   L-Serine + CDP-diacylglycerol ⇌ CMP + H+ + ps_BS  (cytosol)
   Genes: bqu:BQ04410

15. Aspartate Kinase, EC 2.7.2.4
   ATP + L-Aspartate ⇌ ADP + 4-Phospho-L-aspartate  (cytosol)
   Genes: bqu:BQ03060